553207.3 (emmamglass/ProbioticsAndWomensHealth): fatty acid beta-oxidation II (peroxisome)
Organism: Corynebacterium matruchotii ATCC 14266
3 reactions and 2 genes.
The model file names no subsystems; reactions are grouped by the subsystem or pathway that their identifiers have in BiGG, VMH, KEGG or MetaCyc, so a group may be only a fragment of its pathway.
The model names genes by KEGG entries, such as fnu:FN1424. These are probably homologs, not this organism's own genes.

1. Acyl-Coa Oxidase (rxn35693_c), EC 1.3.3.6
   Hexanoyl-CoA + O2 => H2O2 + (2E)-Hexenoyl-CoA  (cytosol)
   Genes: fnu:FN1424 or our:CEQ07_10780

2. Acyl-Coa Oxidase (rxn35692_c), EC 1.3.3.6
   O2 + Myristoyl-CoA => H2O2 + (2E)-Tetradecenoyl-CoA  (cytosol)
   Genes: our:CEQ07_10780

3. Acyl-Coa Oxidase (rxn35691_c), EC 1.3.3.6
   O2 + Palmitoyl-CoA => H2O2 + (2E)-Hexadecenoyl-CoA  (cytosol)
   Genes: our:CEQ07_10780

Genes: fnu:FN1424, our:CEQ07_10780